One subsystem of Path2Models BMID000000142481, a genome-scale metabolic model of Listeria monocytogenes N53-1: 15 reactions and 29 genes.
The model assigns no subsystems; reactions are grouped by the KEGG pathway of their KEGG reaction, so a group may be only a fragment of its pathway. Arrows are two-way because the pipeline did not curate directions.

- D-fructofuranose 1,6-bisphosphate(4-) <=> D-glyceraldehyde 3-phosphate + glycerone phosphate in the intracellular. D-fructose-1,6-bisphosphate D-glyceraldehyde-3-phosphate-lyase (glycerone-phosphate-forming) (EC 4.1.2.13), encoded by BN419_0413 or BN419_2577 or BN419_2578 or BN419_3036.
- H(+) + NADH(2-) + 3-phosphonato-D-glyceroyl phosphate(4-) <=> D-glyceraldehyde 3-phosphate + NAD(+) + phosphate in the intracellular. D-glyceraldehyde-3-phosphate:NAD+ oxidoreductase (phosphorylating) (EC 1.2.1.12, 1.2.1.13, 1.2.1.59), encoded by BN419_2921.
- glycerone phosphate <=> D-glyceraldehyde 3-phosphate in the intracellular. D-glyceraldehyde-3-phosphate aldose-ketose-isomerase (EC 5.3.1.1), encoded by BN419_0398 or BN419_2919.
- sedoheptulose 7-phosphate(2-) + D-glyceraldehyde 3-phosphate <=> D-xylulose 5-phosphate(2-) + D-ribose 5-phosphate in the intracellular. Sedoheptulose-7-phosphate:D-glyceraldehyde-3-phosphate glycolaldehyde transferase (EC 2.2.1.1), encoded by BN419_1246 or BN419_1247 or BN419_1535 or BN419_3155.
- D-ribulose 5-phosphate(2-) <=> D-ribose 5-phosphate in the intracellular. D-ribose-5-phosphate aldose-ketose-isomerase (EC 5.3.1.20, 5.3.1.6), encoded by BN419_0397 or BN419_0575 or BN419_0857 or BN419_1184 or BN419_3158 or BN419_3171.
- D-xylulose 5-phosphate(2-) <=> D-ribulose 5-phosphate(2-) in the intracellular. D-Ribulose-5-phosphate 3-epimerase (EC 5.1.3.1), encoded by BN419_0576 or BN419_0583 or BN419_0856 or BN419_2186 or BN419_3154.
- D-xylulose 5-phosphate(2-) + D-erythrose 4-phosphate(2-) <=> D-glyceraldehyde 3-phosphate + beta-D-fructofuranose 6-phosphate(2-) in the intracellular. D-Fructose 6-phosphate:D-glyceraldehyde-3-phosphate glycolaldehyde transferase (EC 2.2.1.1), encoded by BN419_1246 or BN419_1247 or BN419_1535 or BN419_3155.
- H(+) + 3-phosphonato-D-glyceroyl phosphate(4-) + NADPH <=> NADP(+) + D-glyceraldehyde 3-phosphate + phosphate in the intracellular. D-glyceraldehyde-3-phosphate:NADP+ oxidoreductase (phosphorylating) (EC 1.2.1.13, 1.2.1.59), encoded by BN419_2921.
- H2O + D-fructofuranose 1,6-bisphosphate(4-) <=> beta-D-fructofuranose 6-phosphate(2-) + phosphate in the intracellular. D-Fructose-1,6-bisphosphate 1-phosphohydrolase (EC 3.1.3.11), encoded by BN419_0985 or BN419_1838.
- NAD(+) + (S)-malate <=> NADH(2-) + CO(2) + pyruvate in the intracellular. (S)-malate:NAD+ oxidoreductase (decarboxylating) (EC 1.1.1.38, 1.1.1.39, 1.1.1.40, 4.1.1.3), encoded by BN419_2299.
- pyruvate + ATP + phosphate <=> H(+) + diphosphate(3-) + AMP + phosphoenolpyruvate in the intracellular. ATP:pyruvate,phosphate phosphotransferase (EC 2.7.9.1), encoded by BN419_2249.
- pyruvate + L-glutamate <=> 2-oxoglutarate + L-alanine zwitterion in the intracellular. L-Alanine:2-oxoglutarate aminotransferase (EC 2.6.1.2), encoded by BN419_1852.
- oxaloacetate + L-glutamate <=> 2-oxoglutarate + L-aspartate(1-) in the intracellular. L-Aspartate:2-oxoglutarate aminotransferase (EC 2.6.1.1), encoded by BN419_2281.
- D-erythrose 4-phosphate(2-) + glycerone phosphate <=> sedoheptulose 1,7-bisphosphate(4-) in the intracellular. Sedoheptulose 1,7-bisphosphate D-glyceraldehyde-3-phosphate-lyase (EC 4.1.2.-, 4.1.2.13), encoded by BN419_0413 or BN419_2577 or BN419_2578 or BN419_3036.
- 3-phosphonato-D-glyceroyl phosphate(4-) + ADP <=> 3-phospho-D-glycerate + ATP in the intracellular. ATP:3-phospho-D-glycerate 1-phosphotransferase (EC 2.7.2.3), encoded by BN419_2920.

Genes: BN419_0413, BN419_2577, BN419_2578, BN419_3036, BN419_2921, BN419_0398, BN419_2919, BN419_0985, BN419_1838, BN419_2920, BN419_1246, BN419_1247, BN419_1535, BN419_3155, BN419_0397, BN419_0575, BN419_0857, BN419_1184, BN419_3158, BN419_3171, BN419_0576, BN419_0583, BN419_0856, BN419_2186, BN419_3154, BN419_2281, BN419_2249, BN419_2299, BN419_1852

Subsystem: Carbon fixation in photosynthetic organisms